SRR9221975.asm1 (Gibbons-Lab/2021_microbiome_course_data): Xylan Metabolism
Organism: an organism or community that the file does not name
4 reactions and 1 gene.
The model file names no subsystems; reactions are grouped by the subsystem or pathway that their identifiers have in BiGG, VMH, KEGG or MetaCyc, so a group may be only a fragment of its pathway.

reaction | equation | compartment | EC | gene rule | PMID
GLCURS1: Alpha-glucuronidase, de-branching xylan | H2O + Xylan (4 backbone units, 1 glcur side chain) ⇌ D-Glucuronate + Xylotetraose | cytosol | - | - | -
XYLOS1: Exo-xylosidase | 3 H2O + Xylotetraose ⇌ 4 D-Xylose | cytosol | - | k79_132_38 | -
XYLOS2: Exo-xylosidase | 2 H2O + Xylotriose ⇌ 3 D-Xylose | cytosol | - | k79_132_38 | -
XYLOS3: Exo-xylosidase | H2O + Xylobiose ⇌ 2 D-Xylose | cytosol | - | k79_132_38 | -